546.470 (emmamglass/ProbioticsAndWomensHealth): Drug metabolism - cytochrome P450
Organism: Citrobacter freundii
7 reactions and 19 genes.
The model file names no subsystems; reactions are grouped by the subsystem or pathway that their identifiers have in BiGG, VMH, KEGG or MetaCyc, so a group may be only a fragment of its pathway.
Identifiers like mrm:A7982_02346 are KEGG genes, often of other species, which seem to stand in for this genome's matching genes.

1. 4-Glutathionyl Cyclophosphamide Hydrolase (rxn11808_c), EC 2.5.1.18
   Aldophosphamide + GSH ⇌ 4-Glutathionyl cyclophosphamide + H2O  (cytosol)
   Genes: mrm:A7982_02346 or azq:G3580_02135 or rei:IE4771_CH02449 or cyo:CD187_15760 or sjp:SJA_C1-19860 or hsi:BOX17_13615 or noh:G5V57_32405 or hoh:Hoch_1299 or pfe:PSF113_3071 or cyo:CD187_12720 or cpot:FOB25_18785 or non:NOS3756_01140

2. 2-phenyl-1,3-propanediol monocarbamate:NAD+ oxidoreductase (rxn11834_c), EC 1.1.1.1
   2-Phenyl-1,3-propanediol monocarbamate + NAD ⇌ 3-Carbamoyl-2-phenylpropionaldehyde + NADH + H+  (cytosol)
   Genes: snz:DC008_01095 or cpar:CUC49_08380 or hya:HY04AAS1_1631 or cif:AL515_02150 or reh:H16_B1699 or trb:HB776_05105

3. 4-hydroxy-5-phenyltetrahydro-1,3-oxazin-2-one:NAD+ oxidoreductase (rxn11838_c), EC 1.1.1.1
   4-Hydroxy-5-phenyltetrahydro-1,3-oxazin-2-one + NAD → 5-Phenyl-1,3-oxazinane-2,4-dione + NADH + H+  (cytosol)
   Genes: snz:DC008_01095 or cpar:CUC49_08380 or hya:HY04AAS1_1631 or cif:AL515_02150 or reh:H16_B1699 or trb:HB776_05105

4. alcophosphamide:NAD+ oxidoreductase (rxn11809_c), EC 1.1.1.1
   NADH + H+ + Aldophosphamide ⇌ Alcophosphamide + NAD  (cytosol)
   Genes: snz:DC008_01095 or cpar:CUC49_08380 or hya:HY04AAS1_1631 or cif:AL515_02150 or reh:H16_B1699 or trb:HB776_05105

5. Demethylcitalopram:Oxygen Oxidoreductase(Deaminating)(Flavin-Containing) (rxn12039_c), EC 1.4.3.4
   Demethylcitalopram + H2O + O2 → Methanamine + Citalopram aldehyde + H2O2  (cytosol)
   Genes: sen:SACE_4854

6. Citalopram:oxygen oxidoreductase(deaminating)(flavin-containing) (rxn12038_c), EC 1.4.3.4
   Citalopram + H2O + O2 ⇌ (CH3)2NH + H2O2 + Citalopram aldehyde  (cytosol)
   Genes: sen:SACE_4854

7. Didemethylcitalopram:Oxygen Oxidoreductase(Deaminating)(Flavin-Containing) (rxn11875_c), EC 1.4.3.4
   Didemethylcitalopram + H2O + O2 → NH3 + H2O2 + Citalopram aldehyde  (cytosol)
   Genes: sen:SACE_4854